Valine, leucine and isoleucine degradation in an organism or community that the file does not name
Subsystem of SRR9205539.asm1 (Gibbons-Lab/2021_microbiome_course_data), a genome-scale metabolic model of an organism or community that the file does not name. It holds 6 reactions and 3 genes.
The model file names no subsystems; reactions are grouped by the subsystem or pathway that their identifiers have in BiGG, VMH, KEGG or MetaCyc, so a group may be only a fragment of its pathway.

1. 2 Methylprop 2 enoyl CoA  2 Methylbut 2 enoyl CoA, EC 4.2.1.17
   Trans-2-Methylbut-2-enoyl-CoA + H2O → (S)-3-Hydroxy-2-methylbutyryl-CoA  (cytosol)

2. 3 hydroxyacyl CoA dehydrogenase  2 Methylacetoacetyl CoA, EC 1.1.1.178, 1.1.1.35
   (S)-3-Hydroxy-2-methylbutyryl-CoA + NAD+ ⇌ 2-Methyl-3-acetoacetyl-CoA + H+ + NADH  (cytosol)
   Genes: k141_51_57

3. 2-Methylacetyl-CoA thiolase, EC 2.3.1.16, 2.3.1.9
   2-Methyl-3-acetoacetyl-CoA + CoA → Acetyl-CoA + Propanoyl-CoA  (cytosol)

4. 2-oxoisovalerate dehydrogenase (acylating; 4-methyl-2-oxopentaoate), EC 1.2.1.25
   4-Methyl-2-oxopentanoate + CoA + NAD+ ⇌ CO2 + Isovaleryl-CoA + NADH  (cytosol)
   Genes: k141_12_1 or k141_69_171

5. 2-oxoisovalerate dehydrogenase (acylating; 3-methyl-2-oxobutanoate), EC 1.2.1.25
   3-Methyl-2-oxobutanoate + CoA + NAD+ → CO2 + Isobutyryl-CoA + NADH  (cytosol)
   Genes: k141_12_1 or k141_69_171

6. 2-oxoisovalerate dehydrogenase (acylating; 3-methyl-2-oxopentanoate), EC 1.2.1.25
   (S)-3-Methyl-2-oxopentanoate + CoA + NAD+ → 2-Methylbutanoyl-CoA + CO2 + NADH  (cytosol)
   Genes: k141_12_1 or k141_69_171

Genes: k141_51_57, k141_12_1, k141_69_171